One subsystem of YL58 (AGStecher/OMM12-Resource), a genome-scale metabolic model of Blautia producta: 5 reactions and 6 genes.

- H2O + 2 ATP + L-Glutamine + H2CO3 => Phosphate + 2 H+ + 2 ADP + L-Glutamate + Carbamoylphosphate in the cytosol. hydrogen-carbonate:L-glutamine amido-ligase (ADP-forming, carbamate-phosphorylating) (EC 6.3.5.5, 2.7.2.9), encoded by QQQ92285_1 and (QQQ92286_1 or QQQ92675_1). KEGG R00575; MetaNetX MNXR96485.
- 2-Oxoglutarate + N2-Succinyl-L-ornithine <=> L-Glutamate + N-Succinyl-L-glutamate 5-semialdehyde in the cytosol. N2-succinyl-L-ornithine:2-oxoglutarate 5-aminotransferase (EC 2.6.1.81), encoded by QQQ94260_1. KEGG R04217; MetaNetX MNXR104477.
- ATP + L-Aspartate + Citrulline => PPi + 2 H+ + AMP + L-Argininosuccinate in the cytosol. L-Citrulline:L-aspartate ligase (AMP-forming) (EC 6.3.4.5), encoded by QQQ94264_1. MetaNetX MNXR95949.
- L-Argininosuccinate <=> Fumarate + L-Arginine in the cytosol. 2-(Nomega-L-arginino)succinate arginine-lyase (fumarate-forming) (EC 4.3.2.1), encoded by QQQ92627_1. MetaNetX MNXR95948.
- NH3 + 2 ATP + H2CO3 => Phosphate + 2 H+ + 2 ADP + Carbamoylphosphate in the cytosol. rxn07456 (EC 6.3.5.5, 2.7.2.9), encoded by QQQ92285_1 and (QQQ92286_1 or QQQ92675_1). KEGG R07641; MetaNetX MNXR96486.

Subsystem: ARGSYN-SUCC-PWY